Thiamine metabolism in Lachnoclostridium nov ERR1203968
Subsystem of AGORA2 Lachnoclostridium nov ERR1203968, a genome-scale metabolic model of Lachnoclostridium nov ERR1203968, version 2.01. It holds 7 reactions and 7 genes.
Reactions are grouped by the subsystem they have in other AGORA2 strains.

- 5-amino-1-(5-phospho-D-ribosyl)imidazole + H2O → 4-Amino-5-hydroxymethyl-2-methylpyrimidine + glycolaldehyde + 0.5 O2 + phosphate in the cytoplasm. 4-amino-5-hydroxymethyl-2-methylpyrimidine synthetase, encoded by ERR1203968.contigs.RAST.CDS.1376.
- 4-Amino-5-hydroxymethyl-2-methylpyrimidine + ATP → 4-Amino-2-methyl-5-phosphomethylpyrimidine + ADP + H+ in the cytoplasm. hydroxymethylpyrimidine kinase (ATP) (EC 2.7.1.49), encoded by ERR1203968.contigs.RAST.CDS.3400.
- 4-Amino-2-methyl-5-phosphomethylpyrimidine + ATP → 2-Methyl-4-amino-5-hydroxymethylpyrimidine diphosphate + ADP in the cytoplasm. phosphomethylpyrimidine kinase (EC 2.7.4.7), encoded by ERR1203968.contigs.RAST.CDS.3400.
- 5-amino-1-(5-phospho-D-ribosyl)imidazole + H2O + NAD+ → 4-Amino-2-methyl-5-phosphomethylpyrimidine + 2 Formate + 3 H+ + NADH in the cytoplasm. 4-amino-2-methyl-5-phosphomethylpyrimidine synthetase, no gene assigned.
- ATP + L-cysteine + 1-deoxy-D-xylulose 5-phosphate + L-tyrosine → 4-Hydroxy-benzyl alcohol + 4-Methyl-5-(2-phosphoethyl)-thiazole + L-alanine + AMP + CO2 + H2O + H+ + Diphosphate in the cytoplasm. thiazole phosphate synthesis, encoded by unknown genes and (ERR1203968.contigs.RAST.CDS.1548 or ERR1203968.contigs.RAST.CDS.1858 or ERR1203968.contigs.RAST.CDS.1700).
- ATP + Thiamin → AMP + H+ + Thiamine diphosphate in the cytoplasm. Thiamin Pyrophosphokinase (Ec 2.7.6.2), encoded by ERR1203968.contigs.RAST.CDS.2935.
- ATP + Thiamin monophosphate → ADP + Thiamine diphosphate in the cytoplasm. thiamine-phosphate kinase (EC 2.7.4.16), encoded by ERR1203968.contigs.RAST.CDS.2819.